# De Novo Triacylglycerol Biosynthesis TG(18:3(9Z,12Z,15Z)/20:2(11Z,14Z)/20:2(11Z,14Z)) (SMP0067143, PW068153)

Organism: Mus musculus
Category: Metabolite Pathway / Metabolic

## Summary
A triglyceride (TG, triacylglycerol, TAG, or triacylglyceride) is an ester derived from glycerol and three fatty acids. Triglycerides are the main constituents of body fat in humans and other animals, as well as vegetable fat. They are also present in the blood to enable the bidirectional transference of adipose fat and blood glucose from the liver, and are a major component of human skin oils (Wikipedia). De novo biosynthesis of triglycerides is also known as the phosphatidic acid pathway, and it is mainly associated with the liver and adipose tissue. All membrane-localized enzymes are coloured dark green in the image. First, dihydroxyacetone phosphate (or glycerone phosphate) from glycolysis is used by the cytosolic enzyme glycerol-3-phosphate dehydrogenase [NAD(+)] to synthesize sn-glycerol 3-phosphate. Second, the mitochondrial outer membrane enzyme glycerol-3-phosphate acyltransferase esterifies an acyl-group to the sn-1 position of sn-glycerol 3-phosphate to form 1-acyl-sn-glycerol 3-phosphate (lysophosphatidic acid or LPA). The next three steps are localized to the endoplasmic reticulum membrane. The enzyme 1-acyl-sn-glycerol-3-phosphate acyltransferase converts LPA into phosphatidic acid (1,2-diacyl-sn-glycerol 3-phosphate) by esterifying an acyl-group to the sn-2 position of the glycerol backbone. Next, magnesium-dependent phosphatidate phosphatase catalyzes the conversion of phosphatidic acid into diacylglycerol. Last, the enzyme diacylglycerol O-acyltransferase synthesizes triacylglycerol from diacylglycerol and a fatty acyl-CoA.

## Proteins
Diacylglycerol O-acyltransferase 1 (Dgat1, Q9Z2A7); Glycerol-3-phosphate acyltransferase 1, mitochondrial (Gpam, Q61586); Phosphatidate phosphatase LPIN1 (Lpin1, Q91ZP3); 1-acyl-sn-glycerol-3-phosphate acyltransferase beta (Agpat2, Q8K3K7); Glycerol-3-phosphate dehydrogenase [NAD(+)], cytoplasmic (Gpd1, P13707)

## Metabolites
Coenzyme A; DG(18:3(9Z,12Z,15Z)/20:2(11Z,14Z)/0:0); Dihydroxyacetone phosphate; Eicosadienoyl-CoA; Glycerol 3-phosphate; Hydrogen Ion; LPA(18:3(9Z,12Z,15Z)/0:0); NAD; NADH; PA(18:3(9Z,12Z,15Z)/20:2(11Z,14Z)); Phosphate; TG(18:3(9Z,12Z,15Z)/20:2(11Z,14Z)/20:2(11Z,14Z)); Water; alpha-Linolenoyl-CoA

## Reactions and transport
1. NADH + Dihydroxyacetone phosphate + Hydrogen Ion => NAD + Glycerol 3-phosphate; enzyme: Glycerol-3-phosphate dehydrogenase [NAD(+)], cytoplasmic (Gpd1)
2. alpha-Linolenoyl-CoA + Glycerol 3-phosphate => Coenzyme A + LPA(18:3(9Z,12Z,15Z)/0:0); enzyme: Glycerol-3-phosphate acyltransferase 1, mitochondrial (Gpam)
3. Transport: LPA(18:3(9Z,12Z,15Z)/0:0) [Mitochondrial Outer Membrane] => LPA(18:3(9Z,12Z,15Z)/0:0) [Endoplasmic Reticulum Membrane]
4. LPA(18:3(9Z,12Z,15Z)/0:0) + Eicosadienoyl-CoA => Coenzyme A + PA(18:3(9Z,12Z,15Z)/20:2(11Z,14Z)); enzyme: 1-acyl-sn-glycerol-3-phosphate acyltransferase beta (Agpat2)
5. Water + PA(18:3(9Z,12Z,15Z)/20:2(11Z,14Z)) => DG(18:3(9Z,12Z,15Z)/20:2(11Z,14Z)/0:0) + Phosphate; enzyme: Phosphatidate phosphatase LPIN1 (Lpin1)
6. DG(18:3(9Z,12Z,15Z)/20:2(11Z,14Z)/0:0) + Eicosadienoyl-CoA => Coenzyme A + TG(18:3(9Z,12Z,15Z)/20:2(11Z,14Z)/20:2(11Z,14Z)); enzyme: Diacylglycerol O-acyltransferase 1 (Dgat1)

## Linked pathways
Glycolysis via Dihydroxyacetone phosphate

## References
PMID 8944226, PMID 3027100, PMID 3755721, PMID 3015943, PMID 11792863, PMID 11138012, PMID 16141072